Glucosinolate biosynthesis in an organism or community that the file does not name
Subsystem of Model Exported from COBRA Toolbox (emilpaulitz/PCM), a genome-scale metabolic model of an organism or community that the file does not name. It holds 9 reactions and 5 genes.

reaction | equation | compartment | EC | gene rule | PMID
R01090: L-Leucine:2-oxoglutarate aminotransferase | alpha-Ketoglutarate, 2-Oxoglutarate + L-Leucine ⇌ Glutamate + 4-Methyl-2-oxopentanoate | chloroplast | 2.6.1.42 | LOC125202709 | -
R01214: L-Valine:2-oxoglutarate aminotransferase | alpha-Ketoglutarate, 2-Oxoglutarate + L-Valine ⇌ Glutamate + 3-Methyl-2-oxobutanoate | chloroplast | 2.6.1.42 | LOC125202709 | -
R02199: L-Isoleucine:2-oxoglutarate aminotransferase | alpha-Ketoglutarate, 2-Oxoglutarate + H+, proton + L-Isoleucine ⇌ Glutamate + (S)-3-Methyl-2-oxopentanoic acid | chloroplast | 2.6.1.42 | LOC125202709 | -
R08641: 2-(3'-methylthio)hexylmalate hydroxymutase | 2-(6'-Methylthio)hexylmalic acid → 3-(6'-Methylthio)hexylmalic acid | chloroplast | 4.2.1.170 | lcl_NC_062968.1_prot_XP_047980798.1_4472 | -
R08628: 2-(3'-methylthio)butylmalate hydroxymutase | 2-(4'-Methylthio)butylmalic acid → 3-(4'-Methylthio)butylmalic acid | chloroplast | 4.2.1.170 | lcl_NC_062968.1_prot_XP_047980798.1_4472 | -
R08645: 2-(3'-methylthio)heptylmalate hydroxymutase | 2-(7'-Methylthio)heptylmalic acid → 3-(7'-Methylthio)heptylmalic acid | chloroplast | 4.2.1.170 | lcl_NC_062968.1_prot_XP_047980798.1_4472 | -
R08624: 2-(3'-methylthio)propylmalate hydroxymutase | 2-(3'-Methylthio)propylmalic acid → 3-(3'-Methylthio)propylmalic acid | chloroplast | 4.2.1.170 | lcl_NC_062968.1_prot_XP_047980798.1_4472 | -
R08634: 2-(3'-methylthio)pentylmalate hydroxymutase | 2-(5'-Methylthio)pentylmalic acid → 3-(5'-Methylthio)pentylmalic acid | chloroplast | 4.2.1.170 | lcl_NC_062968.1_prot_XP_047980798.1_4472 | -
R08638: tetrahomomethionine:2-oxo-acid aminotransferase | 2-Oxo-8-methylthiooctanoic acid + L-Amino acid → 2-Oxo acid + Tetrahomomethionine | chloroplast | 2.6.1.- | lcl_NC_062967.1_prot_XP_047973310.1_284 or lcl_NC_062969.1_prot_XP_047941463.1_6017 or lcl_NC_062970.1_prot_XP_047951881.1_3634 | -